One subsystem of Path2Models BMID000000141160, a genome-scale metabolic model of Campylobacter hominis (strain ATCC BAA-381 / LMG 19568 / NCTC 13146 / CH001A): 18 reactions and 23 genes.
The model assigns no subsystems; reactions are grouped by the KEGG pathway of their KEGG reaction, so a group may be only a fragment of its pathway. Arrows are two-way because the pipeline did not curate directions.

- H(+) + diphosphate(3-) + UDP-D-glucose(2-) <-> H(+) + UTP (3-) + alpha-D-glucose 1-phosphate(2-) in the intracellular. UTP:alpha-D-glucose-1-phosphate uridylyltransferase (EC 2.7.7.9), encoded by CHAB381_0523 or MetaCyc_GHCX_528_MONOMER.
- alpha-D-glucose 6-phosphate(2-) <-> alpha-D-glucose 1-phosphate(2-) in the intracellular. alpha-D-Glucose 1-phosphate 1,6-phosphomutase (EC 5.4.2.10, 5.4.2.2, 5.4.2.5, 5.4.2.6, 5.4.2.8), encoded by CHAB381_0418.
- H(+) + diphosphate(3-) + UDP-N-acetyl-alpha-D-glucosamine(2-) <-> H(+) + UTP (3-) + N-acetyl-alpha-D-glucosamine 1-phosphate(2-) in the intracellular. UTP:N-acetyl-alpha-D-glucosamine-1-phosphate uridylyltransferase (EC 2.7.7.23), encoded by CHAB381_0968 or MetaCyc_GHCX_972_MONOMER.
- H(+) + CoA + N-acetyl-alpha-D-glucosamine 1-phosphate(2-) <-> acetyl-CoA(4-) + alpha-D-glucosamine 1-phosphate(1-) in the intracellular. Acetyl-CoA:D-glucosamine-1-phosphate N-acetyltransferase (EC 2.3.1.157), encoded by CHAB381_0968 or MetaCyc_GHCX_972_MONOMER.
- alpha-D-glucosamine 1-phosphate(1-) <-> 2-ammonio-2-deoxy-D-glucopyranose 6-phosphate(1-) in the intracellular. D-Glucosamine 1-phosphate 1,6-phosphomutase (EC 5.4.2.10, 5.4.2.2), encoded by CHAB381_1789 or MetaCyc_GHCX_1794_MONOMER.
- L-glutamine zwitterion + beta-D-fructofuranose 6-phosphate(2-) <-> 2-ammonio-2-deoxy-D-glucopyranose 6-phosphate(1-) + L-glutamate in the intracellular. L-glutamine:D-fructose-6-phosphate isomerase (deaminating) (EC 2.6.1.16), encoded by CHAB381_0830 or CHAB381_1453 or MetaCyc_GHCX_834_MONOMER.
- H2O + 2-ammonio-2-deoxy-D-glucopyranose 6-phosphate(1-) <-> NH4(+) + beta-D-fructofuranose 6-phosphate(2-) in the intracellular. D-glucosamine-6-phosphate aminohydrolase (ketol isomerizing) (EC 3.5.99.6), encoded by CHAB381_1453 or CHAB381_0830.
- beta-D-fructofuranose 6-phosphate(2-) <-> alpha-D-glucose 6-phosphate(2-) in the intracellular. alpha-D-Glucose 6-phosphate ketol-isomerase (EC 5.3.1.9), encoded by CHAB381_0522 or MetaCyc_GHCX_527_MONOMER.
- alpha-D-mannose 1-phosphate(2-) <-> D-mannopyranose 6-phosphate(2-) in the intracellular. D-mannose 6-phosphate 1,6-phosphomutase (EC 5.4.2.8), encoded by CHAB381_0418 or MetaCyc_GHCX_421_MONOMER.
- UDP-D-glucose(2-) <-> UDP-alpha-D-galactose in the intracellular. UDP-glucose 4-epimerase (EC 5.1.3.2), encoded by CHAB381_0783 or MetaCyc_GHCX_788_MONOMER.
- H2O + UDP-N-acetyl-alpha-D-glucosamine(2-) <-> H(+) + UDP + N-acetyl-alpha-D-mannosamine in the intracellular. UDP-N-acetyl-D-glucosamine 2-epimerase (EC 3.2.1.-, 3.2.1.183, 5.1.3.14), encoded by CHAB381_1479.
- UDP-N-acetyl-alpha-D-glucosamine(2-) <-> UDP-N-acetyl-alpha-D-mannosamine in the intracellular. UDP-N-acetyl-D-glucosamine 2-epimerase (EC 5.1.3.14), encoded by CHAB381_1479 or MetaCyc_GHCX_1483_MONOMER.
- H2O + 2 NAD(+) + UDP-N-acetyl-alpha-D-mannosamine <-> 3 H(+) + 2 NADH(2-) + UDP-N-acetyl-alpha-D-mannosaminouronate in the intracellular. UDP-N-acetyl-D-mannosamine:NAD+ 1-oxidoreductase (EC 1.1.1.336), encoded by CHAB381_1478.
- H(+) + NADH(2-) + UDP-N-acetyl-3-O-(1-carboxylatovinyl)-alpha-D-glucosamine <-> UDP-N-acetyl-alpha-D-muramate + NAD(+) in the intracellular. UDP-N-acetylmuramate:NADP+ oxidoreductase (EC 1.1.1.158), encoded by CHAB381_0339.
- H2O + 2 NAD(+) + UDP-N-acetyl-alpha-D-galactosamine <-> 2 H(+) + H(+) + 2 NADH(2-) + UDP-N-2-acetamido-2-deoxy-alpha-D-glucuronate in the intracellular. R06894 (EC 1.1.1.-), encoded by CHAB381_0666.
- H(+) + UDP-N-acetyl-3-O-(1-carboxylatovinyl)-alpha-D-glucosamine + NADPH <-> NADP(+) + UDP-N-acetyl-alpha-D-muramate in the intracellular. UDP-N-acetylmuramate:NADP+ oxidoreductase (EC 1.1.1.158), encoded by CHAB381_0339 or MetaCyc_GHCX_341_MONOMER.
- UDP-N-acetyl-alpha-D-glucosamine(2-) + phosphoenolpyruvate <-> UDP-N-acetyl-3-O-(1-carboxylatovinyl)-alpha-D-glucosamine + phosphate in the intracellular. Phosphoenolpyruvate:UDP-N-acetyl-D-glucosamine 1-carboxyvinyl-transferase (EC 2.5.1.7), encoded by CHAB381_0919 or MetaCyc_GHCX_923_MONOMER.
- H2O + GDP-4-dehydro-6-deoxy-alpha-D-mannose(2-) <-> GDP-alpha-D-mannose in the intracellular. GDP-mannose 4,6-hydro-lyase (GDP-4-dehydro-6-deoxy-D-mannose-forming) (EC 4.2.1.47), no gene assigned.

Subsystem: Amino sugar and nucleotide sugar metabolism